Phenylalanine, tyrosine and tryptophan biosynthesis in Methylotuvimicrobium alcaliphilum 20Z
Subsystem of KBase model GCF_000968535.2, a genome-scale metabolic model of Methylotuvimicrobium alcaliphilum 20Z. It holds 19 reactions and 17 genes.
The model file names no subsystems; reactions are grouped by the subsystem or pathway that their identifiers have in BiGG, VMH, KEGG or MetaCyc, so a group may be only a fragment of its pathway.

reaction | equation | compartment | EC | gene rule | PMID
rxn01739_c0: ATP:shikimate 3-phosphotransferase | ATP + Shikimate <=> ADP + H+ + 3-phosphoshikimate | cytosol | 2.7.1.71 | MEALZ_RS15790 | -
rxn02476_c0: Phosphoenolpyruvate:3-phosphoshikimate 5-O-(1-carboxyvinyl)-transferase | Phosphoenolpyruvate + 3-phosphoshikimate <=> Phosphate + 5-O--1-Carboxyvinyl-3-phosphoshikimate | cytosol | 2.5.1.19 | MEALZ_RS12210 and MEALZ_RS12205 | -
rxn01255_c0: 5-O-(1-Carboxyvinyl)-3-phosphoshikimate phosphate-lyase (chorismate-forming) | 5-O--1-Carboxyvinyl-3-phosphoshikimate => Phosphate + Chorismate | cytosol | 4.2.3.5 | MEALZ_RS07570 | -
rxn00727_c0: Chorismate pyruvate-lyase (amino-accepting) | L-Glutamine + Chorismate => Pyruvate + L-Glutamate + H+ + Anthranilate | cytosol | 4.1.3.27 | MEALZ_RS00775 and MEALZ_RS00770 | -
rxn00791_c0: N-(5-Phospho-D-ribosyl)anthranilate:pyrophosphate phosphoribosyl-transferase | Anthranilate + PRPP => PPi + H+ + N-5-phosphoribosyl-anthranilate | cytosol | 2.4.2.18 | MEALZ_RS00765 | -
rxn02508_c0: N-(5-Phospho-beta-D-ribosyl)anthranilate ketol-isomerase | N-5-phosphoribosyl-anthranilate <=> 1-(2-carboxyphenylamino)-1-deoxyribulose 5-phosphate | cytosol | 5.3.1.24 | MEALZ_RS07235 | -
rxn02507_c0: 1-(2-Carboxyphenylamino)-1-deoxy-D-ribulose-5-phosphate carboxy-lyase(cyclizing) | H+ + 1-(2-carboxyphenylamino)-1-deoxyribulose 5-phosphate => H2O + CO2 + Indoleglycerol phosphate | cytosol | 4.1.1.48 | MEALZ_RS00760 | -
rxn01682_c0: (1S,2R)-1-C-(indol-3-yl)glycerol 3-phosphate D-glyceraldehyde-3-phosphate-lyase | Indoleglycerol phosphate <=> Glyceraldehyde3-phosphate + indol | cytosol | 4.1.2.8, 4.2.1.20 | MEALZ_RS07240 and MEALZ_RS07245 | -
rxn00474_c0: L-serine hydro-lyase (adding indole; L-tryptophan-forming) | L-Serine + indol => H2O + L-Tryptophan | cytosol | 4.2.1.122, 4.2.1.20 | MEALZ_RS07240 and MEALZ_RS07245 | -
rxn00726_c0: chorismate pyruvate-lyase (amino-accepting; anthranilate-forming) | NH3 + Chorismate => H2O + Pyruvate + H+ + Anthranilate | cytosol | 4.1.3.27 | MEALZ_RS00775 and MEALZ_RS00770 | -
rxn01256_c0: Chorismate pyruvatemutase | Chorismate => Prephenate | cytosol | 5.4.99.5 | - | -
rxn01268_c0: Prephenate:NAD+ oxidoreductase(decarboxylating) | NAD + Prephenate => NADH + CO2 + p-hydroxyphenylpyruvate | cytosol | 1.3.1.12 | MEALZ_RS12210 | -
rxn01269_c0: Prephenate:NADP+ oxidoreductase(decarboxylating) | NADP + Prephenate => NADPH + CO2 + p-hydroxyphenylpyruvate | cytosol | 1.3.1.13 | MEALZ_RS12210 | -
rxn01000_c0: prephenate hydro-lyase (decarboxylating; phenylpyruvate-forming) | H+ + Prephenate => H2O + CO2 + Phenylpyruvate | cytosol | 4.2.1.51, 4.2.1.91 | MEALZ_RS12220 | -
rxn01270_c0: L-arogenate:2-oxoglutarate aminotransferase | Oxaloacetate + Pretyrosine <=> L-Aspartate + Prephenate | cytosol | 2.6.1.57, 2.6.1.78 | MEALZ_RS12215 | -
rxn01740_c0: Shikimate:NADP+ 3-oxidoreductase | NADP + Shikimate <=> NADPH + H+ + 3-Dehydroshikimate | cytosol | 1.1.1.25, 1.1.1.282 | MEALZ_RS16965 | -
rxn01332_c0: Phosphoenolpyruvate:D-erythrose-4-phosphate C-(1-carboxyvinyl)transferase (phosphate hydrolysing, 2-carboxy-2-oxoethyl-forming) | H2O + Phosphoenolpyruvate + D-Erythrose4-phosphate => Phosphate + DAHP | cytosol | 2.5.1.54, 4.1.2.15 | MEALZ_RS00825 | -
rxn02212_c0: 2-Dehydro-3-deoxy-D-arabino-heptonate 7-phosphate phosphate-lyase (cyclyzing) | DAHP => Phosphate + 5-Dehydroquinate | cytosol | 4.2.3.4 | MEALZ_RS15785 | -
rxn02213_c0: 3-Dehydroquinate hydro-lyase | 5-Dehydroquinate => H2O + 3-Dehydroshikimate | cytosol | 4.2.1.10 | MEALZ_RS11240 | -